# Cardiolipin Biosynthesis CL(16:1(9Z)/22:5(4Z,7Z,10Z,13Z,16Z)/14:0/22:5(7Z,10Z,13Z,16Z,19Z)) (SMP0288732)

Organism: Mus musculus
Category: Metabolite Pathway / Metabolic

## Summary
Cardiolipin (CL) is an important component of the inner mitochondrial membrane where it constitutes about 20% of the total lipid composition. It is essential for the optimal function of numerous enzymes that are involved in mitochondrial energy metabolism (Wikipedia). Cardiolipin biosynthesis occurs mainly in the mitochondria, but there also exists an alternative synthesis route for CDP-diacylglycerol that takes place in the endoplasmic reticulum. This second route may supplement this pathway. All membrane-localized enzymes are coloured dark green in the image. First, dihydroxyacetone phosphate (or glycerone phosphate) from glycolysis is used by the cytosolic enzyme glycerol-3-phosphate dehydrogenase [NAD(+)] to synthesize sn-glycerol 3-phosphate. Second, the mitochondrial outer membrane enzyme glycerol-3-phosphate acyltransferase esterifies an acyl-group to the sn-1 position of sn-glycerol 3-phosphate to form 1-acyl-sn-glycerol 3-phosphate (lysophosphatidic acid or LPA). Third, the enzyme 1-acyl-sn-glycerol-3-phosphate acyltransferase converts LPA into phosphatidic acid (PA or 1,2-diacyl-sn-glycerol 3-phosphate) by esterifying an acyl-group to the sn-2 position of the glycerol backbone. PA is then transferred to the inner mitochondrial membrane to continue cardiolipin synthesis. Fourth, magnesium-dependent phosphatidate cytidylyltransferase catalyzes the conversion of PA into CDP-diacylglycerol. Fifth, CDP-diacylglycerol--glycerol-3-phosphate 3-phosphatidyltransferase synthesizes phosphatidylglycerophosphate (PGP). Sixth, phosphatidylglycerophosphatase and protein-tyrosine phosphatase dephosphorylates PGP to form phosphatidylglycerol (PG). Last, cardiolipin synthase catalyzes the synthesis of cardiolipin by transferring a phosphatidyl group from a second CDP-diacylglycerol to PG. It requires a divalent metal cation cofactor.

## References
PMID 3027100, PMID 3755721, PMID 3015943, PMID 1721057, PMID 16682971, PMID 16141072